102618.7 (emmamglass/PATHGENN): Transport
Organism: Helicobacter pylori NCTC 11637 = CCUG 17874 = ATCC 43504 = JCM 12093
45 reactions.
The model file names no subsystems; reactions are grouped by the subsystem or pathway that their identifiers have in BiGG, VMH, KEGG or MetaCyc, so a group may be only a fragment of its pathway.

1. Cotransport of L-methionine and H+ (rxn47471_c)
   2 L-Methionine [extracellular] + 2 H+ [extracellular] <=> 2 L-Methionine [cytosol] + 2 H+ [cytosol]

2. Folate Transport (Plasma Membrane) (rxn29888_c)
   Folate [extracellular] <=> Folate [cytosol]

3. Tetrathionate Reductase (rxn13752_c)
   Tetrathionate [extracellular] + methymenaquinol 7 [extracellular] <=> methylmenaquinone 7 [cytosol] + 2 H2S2O3 [cytosol]

4. Nitrite Reductase (rxn13734_c), EC 1.7.2.2
   Nitrite [extracellular] + H+ [extracellular] + 3 methymenaquinol 7 [extracellular] <=> 2 H2O [cytosol] + NH3 [cytosol] + 3 methylmenaquinone 7 [cytosol]

5. Light_rxn_1 (rxn31584_c)
   2 NADPH [cytosol] + O2 [cytosol] + 14 H+ [cytosol] => 2 H2O [extracellular] + 2 NADP [cytosol] + 12 H+ [extracellular]

6. magnesium transport in/out via permease (no H+) (rxn05616_c), EC 1.A.35.-.-
   Mg [extracellular] <=> Mg [cytosol]

7. Cotransport of L-cysteine and H+ (rxn47074_c)
   2 L-Cysteine [extracellular] + 2 H+ [extracellular] <=> 2 H+ [cytosol] + 2 L-Cysteine [cytosol]

8. Biotin ABC transporter (rxn05223_c)
   BIOT [extracellular] + H2O [extracellular] + ATP [cytosol] => ADP [cytosol] + Phosphate [cytosol] + H+ [cytosol] + BIOT [cytosol]

9. L-tyrosine transport via diffusion (extracellular to periplasm) (rxn09339_c)
   L-Tyrosine [extracellular] <=> L-Tyrosine [cytosol]

10. Nitrogen exchange, diffusion (rxn10577_c)
   N2 [extracellular] <=> N2 [cytosol]

11. Pantothenate transport via diffusion (extracellular to periplasm) (rxn09166_c)
   PAN [extracellular] <=> PAN [cytosol]

12. guanosine transport via diffusion (extracellular to periplasm) (rxn08672_c)
   Guanosine [extracellular] <=> Guanosine [cytosol]

13. manganese transport in via permease (no H+) (rxn08947_c)
   Mn2+ [extracellular] <=> Mn2+ [cytosol]

14. L-threonine  via sodium symport (periplasm) (rxn09306_c)
   L-Threonine [extracellular] + Na+ [extracellular] <=> L-Threonine [cytosol] + Na+ [cytosol]

15. Thiamine transport via diffusion (extracellular to periplasm) (rxn09300_c)
   Thiamin [extracellular] <=> Thiamin [cytosol]

16. Cotransport of L-phenylalanine and H+ (rxn40745_c)
   2 L-Phenylalanine [extracellular] + 2 H+ [extracellular] <=> 2 L-Phenylalanine [cytosol] + 2 H+ [cytosol]

17. Oxalate transport via proton symport (rxn12615_c)
   Oxalate [extracellular] + 2 H+ [extracellular] <=> Oxalate [cytosol] + 2 H+ [cytosol]

18. calcium (Ca+2) transport via diffusion (extracellular to periplasm) (rxn08186_c)
   Ca2+ [extracellular] <=> Ca2+ [cytosol]

19. Trans-Rxnavi-26458.Ce.Brachyexp.Deoxycytidine_Deoxycytidine (rxn11014_c)
   Deoxycytidine [extracellular] <=> Deoxycytidine [cytosol]

20. Vitamin B6 Transport (Plasma Membrane) (rxn13097_c)
   Pyridoxol [extracellular] <=> Pyridoxol [cytosol]

21. Fructose transport via PEP:Pyr PTS (f6p generating) (periplasm) (rxn08535_c)
   Phosphoenolpyruvate [cytosol] + D-Fructose [extracellular] => Pyruvate [cytosol] + D-fructose-6-phosphate [cytosol]

22. Oxaloacetate Decarboxylase (na pump) (rxn30509_c)
   Oxaloacetate [extracellular] + H+ [extracellular] + 2 Na+ [extracellular] <=> CO2 [cytosol] + Pyruvate [cytosol] + 2 Na+ [cytosol]

23. Cotransport of L-leucine and H+ (rxn46214_c)
   2 H+ [extracellular] + 2 L-Leucine [extracellular] <=> 2 H+ [cytosol] + 2 L-Leucine [cytosol]

24. Chloride/Proton Antiport (rxn08233_c)
   2 Cl- [extracellular] + H+ [extracellular] <=> H+ [cytosol] + 2 Cl- [cytosol]

25. L-proline transport via diffusion (extracellular to periplasm) (rxn09193_c)
   L-Proline [extracellular] <=> L-Proline [cytosol]

26. Nicotinamide Transport (rxn10867_c)
   Nicotinamide [extracellular] <=> Nicotinamide [cytosol]

27. Nonpolar-Amino-Acid-Transporting Atpase (rxn05165_c), EC 3.6.3.22
   L-Proline [extracellular] + H2O [extracellular] + ATP [cytosol] => ADP [cytosol] + Phosphate [cytosol] + H+ [cytosol] + L-Proline [cytosol]

28. L-Valine Transport In Via Sodium Symport (rxn05242_c)
   L-Valine [extracellular] + Na+ [extracellular] <=> L-Valine [cytosol] + Na+ [cytosol]

29. Light_rxn_2 (rxn31585_c)
   3 ADP [cytosol] + 3 Phosphate [extracellular] + 14 H+ [extracellular] <=> 3 H2O [cytosol] + 3 ATP [cytosol] + 11 H+ [cytosol]

30. Dicarboxylate/tricarboxylate carrier (oaa:akg) (rxn34517_c)
   2-Oxoglutarate [extracellular] + Oxaloacetate [extracellular] <=> 2-Oxoglutarate [cytosol] + Oxaloacetate [cytosol]

31. Rxnbwi-115367.Ce (rxn05166_c)
   Co2+ [extracellular] + H2O [extracellular] + ATP [cytosol] <=> ADP [cytosol] + Phosphate [cytosol] + H+ [cytosol] + Co2+ [cytosol]

32. adenosine transport via diffusion (extracellular to periplasm) (rxn08069_c)
   Adenosine [extracellular] <=> Adenosine [cytosol]

33. Riboflavin permease (rxn05224_c)
   Riboflavin [extracellular] <=> Riboflavin [cytosol]

34. Cotransport of L-histidine and H+ (rxn44825_c)
   2 H+ [extracellular] + 2 L-Histidine [extracellular] <=> 2 H+ [cytosol] + 2 L-Histidine [cytosol]

35. Asparagine/Na+ symporter (rxn34491_c)
   L-Asparagine [extracellular] + Na+ [extracellular] <=> L-Asparagine [cytosol] + Na+ [cytosol]

36. TRANS-RXN-227.cm (rxn29082_c)
   Citrulline [extracellular] <=> Citrulline [cytosol]

37. tryptophan uptake (rxn05222_c)
   L-Tryptophan [extracellular] <=> L-Tryptophan [cytosol]

38. L-Lysine Transport Out Via Proton Antiport Reversible (rxn05305_c)
   L-Lysine [extracellular] + H+ [extracellular] <=> L-Lysine [cytosol] + H+ [cytosol]

39. sodium independent glutamine/arginine exchange (rxn27379_c)
   L-Arginine [extracellular] + L-Glutamine [extracellular] <=> L-Arginine [cytosol] + L-Glutamine [cytosol]

40. Cotransport of L-serine and H+ (rxn42988_c)
   2 L-Serine [extracellular] + 2 H+ [extracellular] <=> 2 L-Serine [cytosol] + 2 H+ [cytosol]

41. Cotransport of L-glycine and H+ (rxn42058_c)
   2 Glycine [extracellular] + 2 H+ [extracellular] <=> 2 Glycine [cytosol] + 2 H+ [cytosol]

42. Aspartate-glutamate transporter (rxn13231_c)
   L-Glutamate [extracellular] + L-Aspartate [extracellular] <=> L-Glutamate [cytosol] + L-Aspartate [cytosol]

43. Trans-Rxnbwi-115637.Ce.Maizeexp.Ile_Ile (rxn05244_c)
   H+ [extracellular] + L-Isoleucine [extracellular] <=> H+ [cytosol] + L-Isoleucine [cytosol]

44. D-Glucose-ABC transport (rxn05147_c), EC 7.5.2.-
   D-Glucose [extracellular] + H2O [extracellular] + ATP [cytosol] => ADP [cytosol] + Phosphate [cytosol] + D-Glucose [cytosol] + H+ [cytosol]

45. Cotransport of L-alanine and H+ (rxn47859_c)
   2 L-Alanine [extracellular] + 2 H+ [extracellular] <=> 2 L-Alanine [cytosol] + 2 H+ [cytosol]